AGORA2 Escherichia coli AI27: Flavonoid, isoflavonoid, and polyphenol metabolism
Organism: Escherichia coli AI27
23 reactions and 21 genes.

1. S-Adenosyl-L-methionine:zymosterol C-methyltransferase (AMZMT)
   S-Adenosyl-L-methionine + zymosterol ⇌ S-Adenosyl-L-homocysteine + Fecosterol + H+  (cytosol)
   Genes: WP_000816237.1 or ECAI27_RS10465

2. S-Adenosyl-L-methionine: Cycloartenol Methyltransferase (CARTNLMT)
   S-Adenosyl-L-methionine + Cycloartenol ⇌ 24-Methylenecycloartanol + S-Adenosyl-L-homocysteine + H+  (cytosol)
   Genes: WP_000816237.1 or ECAI27_RS10465

3. S-Adenosyl-L-methionine:cytochrome-c-L-lysine N6-methyltransferase (CCLYSMT)
   Protein N6,N6-dimethyl-L-lysine + S-Adenosyl-L-methionine ⇌ Protein N6,N6,N6-trimethyl-L-lysine + S-Adenosyl-L-homocysteine  (cytosol)
   Genes: ECAI27_RS10650

4. S-Adenosyl-L-methionine:calmodulin-L-lysine N6-methyltransferase (CLYSMT)
   S-Adenosyl-L-methionine + Calmodulin L-lysine ⇌ S-Adenosyl-L-homocysteine + Calmodulin N6-methyl-L-lysine + H+  (cytosol)
   Genes: ECAI27_RS10650

5. S-adenosyl-L-methionine:16-methoxy-2,3-dihydro-3-hydroxytabersonine N-methyltransferase (MDHHTMT)
   16-Methoxy-2,3-dihydro-3-hydroxytabersonine + S-Adenosyl-L-methionine ⇌ S-Adenosyl-L-homocysteine + Deacetoxyvindoline + H+  (cytosol)
   Genes: ECAI27_RS04730 or WP_000805455.1

6. S-Adenosyl-L-methionine:5,7,4-trihydroxyflavone 4-O-methyltransferase (SMTHFMT)
   S-Adenosyl-L-methionine + Apigenin ⇌ Acacetin + S-Adenosyl-L-homocysteine + H+  (cytosol)
   Genes: WP_000098911.1 or ECAI27_RS17510

7. hydroxycinnamoyl-CoA:anthocyanidin 3,5-diglucoside 5-O-glucoside-6-O-hydroxycinnamoyltransferase (HCCOAHCLT)
   Caffeoyl-CoA + Pelargonidin 3,5-di-beta-D-glucoside ⇌ CoA + H+ + Pelargonidin 3-glucoside 5-caffeoylglucoside  (cytosol)
   Genes: ECAI27_RS16595

8. hydroxycinnamoyl-CoA:anthocyanidin 3,5-diglucoside 5-O-glucoside-6-O-hydroxycinnamoyltransferase (HCCOAHCMLT)
   Caffeoyl-CoA + Delphinidin 3,5-diglucoside ⇌ CoA + Delphinidin 3-glucoside 5-caffoyl-glucoside + H+  (cytosol)
   Genes: ECAI27_RS16595

9. hydroxycinnamoyl-CoA:anthocyanidin 3,5-diglucoside 5-O-glucoside-6-O-hydroxycinnamoyltransferase (HCCOAHCT)
   4-coumaroyl-CoA(4-) + Pelargonidin 3,5-di-beta-D-glucoside ⇌ Pelargonidin 3-O-beta-D-glucoside 5-O-(6-coumaroyl-beta-D-glucoside) + CoA  (cytosol)
   Genes: ECAI27_RS16595

10. hydroxycinnamoyl-CoA:anthocyanidin 3,5-diglucoside 5-O-glucoside-6-O-hydroxycinnamoyltransferase (HCLCOAHCT)
   4-coumaroyl-CoA(4-) + Delphinidin 3,5-diglucoside ⇌ Delphinidin 3-O-beta-D-glucoside 5-O-(6-coumaroyl-beta-D-glucoside) + CoA  (cytosol)
   Genes: ECAI27_RS16595

11. hydroxycinnamoyl-CoA:anthocyanidin 3,5-diglucoside 5-O-glucoside-6-O-hydroxycinnamoyltransferase (HCMLCOAHCLT)
   Caffeoyl-CoA + Cyanin ⇌ Cyanidin 3-glucoside 5-caffeoylglucoside + CoA + H+  (cytosol)
   Genes: ECAI27_RS16595

12. hydroxycinnamoyl-CoA:anthocyanidin 3,5-diglucoside 5-O-glucoside-6-O-hydroxycinnamoyltransferase (HCMLCOAHCT)
   4-coumaroyl-CoA(4-) + Cyanin ⇌ Cyanidin 3-O-beta-D-glucoside 5-O-(6-coumaroyl-beta-D-glucoside) + CoA  (cytosol)
   Genes: ECAI27_RS16595

13. Kievitone-hydrate hydro-lyase (KVTNHHL)
   Kievitone hydrate ⇌ H2O + Kievitone  (cytosol)
   Genes: ECAI27_RS18125

14. 4-Methylumbelliferyl-acetate acylhydrolase (MBFRLAAH)
   4-Methylumbelliferyl acetate + H2O ⇌ Acetate + H+ + Hymecromone  (cytosol)
   Genes: WP_000801832.1 or ECAI27_RS15980

15. Malonyl-CoA:anthranilate N-malonyltransferase (MCOAMT)
   anthranilate + Malonyl-CoA ⇌ CoA + N-Malonylanthranilate  (cytosol)
   Genes: ECAI27_RS13420 or WP_001186650.1

16. (R)-mandelate:NAD+ 2-oxidoreductase (MNDLTOR)
   NAD+ + (R)-Mandelate ⇌ Benzoylformate + H+ + NADH  (cytosol)
   Genes: WP_000799956.1 or ECAI27_RS10810 or WP_001289183.1

17. quercetin:oxygen 2,3-oxidoreductase (decyclizing) (QRCTNOR)
   O2 + Quercetin ⇌ 2-Protocatechoylphloroglucinolcarboxylate + carbon monoxide  (cytosol)
   Genes: WP_000639802.1

18. (R)-(+)-Citronellal:NAD+ Oxidoreductase (RCTRNLOR)
   H2O + NAD+ + (R)-(+)-Citronellal ⇌ Citronellate + 2 H+ + NADH  (cytosol)
   Genes: ECAI27_RS10810 or WP_000799956.1 or WP_001289183.1

19. (S)-(-)-Citronellal:NAD+ Oxidoreductase (SCTRNLOR)
   H2O + NAD+ + (S)-3,7-Dimethyloct-6-enal ⇌ Citronellate + 2 H+ + NADH  (cytosol)
   Genes: WP_000799956.1 or ECAI27_RS10810 or WP_001289183.1

20. thiomorpholine-3-carboxylate:NADP+ 5,6-oxidoreductase (TMCOR)
   NADP+ + Thiomorpholine 3-carboxylate ⇌ 3,4-Dehydrothiomorpholine-3-carboxylate + H+ + NADPH  (cytosol)
   Genes: WP_001028095.1 or ECAI27_RS03535

21. thiomorpholine-3-carboxylate:NAD+ 5,6-oxidoreductase (TMRPNCOR)
   NAD+ + Thiomorpholine 3-carboxylate ⇌ 3,4-Dehydrothiomorpholine-3-carboxylate + H+ + NADH  (cytosol)
   Genes: WP_001028095.1 or ECAI27_RS03535

22. violaxanthin-neoxanthin isomerase (epoxide-opening) (VXNTHNNI)
   Violaxanthin ⇌ Neoxanthin  (cytosol)
   Genes: ECAI27_RS10110 or ECAI27_RS14455

23. violaxanthin-neoxanthin isomerase (epoxide-opening) (VXTHNNXI)
   9-cis-Neoxanthin ⇌ 9-cis-Violaxanthin  (cytosol)
   Genes: ECAI27_RS10110 or ECAI27_RS14455

Genes: WP_000816237.1, ECAI27_RS10465, ECAI27_RS10650, ECAI27_RS16595, ECAI27_RS18125, WP_000801832.1, ECAI27_RS15980, ECAI27_RS13420, WP_001186650.1, ECAI27_RS04730, WP_000805455.1, WP_000799956.1, ECAI27_RS10810, WP_001289183.1, WP_000639802.1, WP_000098911.1, ECAI27_RS17510, WP_001028095.1, ECAI27_RS03535, ECAI27_RS10110, ECAI27_RS14455